HS_578T (SysBioChalmers/EnzymeConstrained_humanModels): Protein modification
Organism: Homo sapiens
5 reactions and 121 genes.

1. HMR_7624, EC 3.2.2.19
   [protein]-omega-N-(ADP-D-ribosyl)-L-arginine + H2O → [protein]-L-arginine + ADP-ribose  (cytosol)
   Genes: ADPRH

2. HMR_7626, EC 3.2.2.19
   H2O + N(omega)-(ADP-D-ribosyl)-L-arginine → ADP-ribose + arginine  (cytosol)
   Genes: ADPRH

3. HMR_7621
   [protein] + arginine → [protein]-L-arginine + H2O  (cytosol)

4. HMR_7617, EC 2.7.10.1, 2.7.10.2, 2.7.12.1, 2.7.12.2
   [protein]-L-tyrosine + ATP → [protein]-tyrosine-phosphate + ADP + H+  (cytosol)
   Genes: (ERBB2 and EGFR) or (MAP2K2 and MAP2K1) or DYRK4 or FYN or CLK1 or MAP2K3 or TNK2 or ERBB3 or MAP2K4 or FGFR3 or TESK2 or MAP2K7 or FGFR1 or TYRO3 or JAK2 or ABL1 or CSK or TYK2 or MET or EPHB6 or TESK1 or PTK7 or TTK or CLK4 or PDGFRB or EPHA4 or DYRK2 or EPHB2 or PDGFRA or MAP2K5 or IGF1R or EPHA2 or ABL2 or DYRK3 or EPHA5 or FER or DYRK1A or FGFR4 or JAK1 or DDR2 or RYK or LMTK2 or AXL or SPRYD3 or PBK or PTK2 or PEAK1 or TNK1 or YES1 or CLK2 or CLK3 or CSF1R or EPHB3 or ROR1 or EPHB4 or SRC or DDR1 or LYN or PRAG1

5. HMR_7618, EC 3.1.3.48
   [protein]-tyrosine-phosphate + H2O → [protein]-L-tyrosine + Pi  (cytosol)
   Genes: PTPRU or PTPN3 or PTPN21 or PTPN18 or PTPN23 or CDC14A or PTPRH or CDC14B or DUSP12 or SSH1 or PTPN4 or MTMR3 or CDKN3 or CDC25B or PTPRS or DUSP3 or PTPMT1 or DUSP16 or PTP4A1 or EPM2A or DUSP22 or DNAJC6 or DUSP1 or PTPN12 or STYXL1 or PTPRA or DUSP5 or DUSP6 or SSH2 or PTPRF or DUSP10 or ACP1 or DUSP11 or PTPRG or PTPRJ or DUSP15 or PTPN14 or PTPRK or DUSP2 or PTPDC1 or EYA3 or CDC25C or DUSP23 or PTPN13 or CDC25A or DUSP7 or DUSP18 or PTPN9 or SSH3 or PTPRM or PTPN2 or PTPN11 or PTP4A2 or PTP4A3 or DUSP8 or DUSP28 or PTPN1 or CHMP4A or DUSP14